Fatty acid biosynthesis in Pedobacter heparinus (strain ATCC 13125 / DSM 2366 / NCIB 9290)
Subsystem of Path2Models BMID000000140907, a genome-scale metabolic model of Pedobacter heparinus (strain ATCC 13125 / DSM 2366 / NCIB 9290). It holds 46 reactions and 23 genes.
The model assigns no subsystems; reactions are grouped by the KEGG pathway of their KEGG reaction, so a group may be only a fragment of its pathway. Arrows are two-way because the pipeline did not curate directions.

reaction | equation | compartment | EC | gene rule | PMID
MNXR1835_i: Hexadecanoyl-[acyl-carrier protein]:malonyl-CoA C-acyltransferase(decarboxylating, oxoacyl- and enoyl-reducing) | H(+) + NADH(2-) + trans-Hexadec-2-enoyl-[acp] ⇌ NAD(+) + palmitoyl-[acyl-carrier protein] | intracellular | 1.3.1.9, 2.3.1.86 | Phep_3844 or Phep_1138 | -
MNXR36453_i: R07762 | CO(2) + 3-Oxostearoyl-[acp] + holo-[acyl-carrier protein] ⇌ carboxyacetyl-[acyl-carrier protein] + palmitoyl-[acyl-carrier protein] | intracellular | 2.3.1.179, 2.3.1.199, 2.3.1.41 | Phep_4193 | -
MNXR60675_i: R08161 | 2 H2O + an oxidized electron acceptor + Hexadecenoyl-[acyl-carrier protein] ⇌ AH2 + dioxygen + palmitoyl-[acyl-carrier protein] | intracellular | 1.14.19.2 | Phep_1163 | -
MNXR59480_i: Acyl-[acyl-carrier-protein],hydrogen-donor:oxygen oxidoreductase | Oleoyl-[acyl-carrier protein] + 2 H2O + an oxidized electron acceptor ⇌ Octadecanoyl-[acyl-carrier protein] + AH2 + dioxygen | intracellular | 1.14.19.2 | Phep_1163 or Phep_3484 | -
MNXR1839_i: R07765 | H(+) + NADH(2-) + (2E)-Octadecenoyl-[acp] ⇌ Octadecanoyl-[acyl-carrier protein] + NAD(+) | intracellular | 1.3.1.93 | Phep_1138 or Phep_3844 | -
MNXR1831_i: Tetradecanoyl-[acyl-carrier protein]:malonyl-CoA C-acyltransferase(decarboxylating, oxoacyl- and enoyl-reducing) | H(+) + NADH(2-) + trans-Tetradec-2-enoyl-[acp] ⇌ myristoyl-[acyl-carrier protein] + NAD(+) | intracellular | 1.3.1.9, 2.3.1.86 | Phep_3844 or Phep_1138 | -
MNXR36129_i: Tetradecanoyl-[acyl-carrier protein]:malonyl-[acyl-carrier-protein] C-acyltransferase (decarboxylating) | CO(2) + 3-oxopalmitoyl-[acyl-carrier protein] + holo-[acyl-carrier protein] ⇌ carboxyacetyl-[acyl-carrier protein] + myristoyl-[acyl-carrier protein] | intracellular | 2.3.1.179, 2.3.1.180, 2.3.1.41, 2.3.1.85, 2.3.1.86 | Phep_4193 | -
MNXR36022_i: Acyl-[acyl-carrier-protein]:malonyl-[acyl-carrier-protein] C-acyltransferase (decarboxylating) | acetyl-[acyl-carrier protein] + carboxyacetyl-[acyl-carrier protein] ⇌ acetoacetyl-[acyl-carrier protein] + CO(2) + holo-[acyl-carrier protein] | intracellular | 2.3.1.179, 2.3.1.180, 2.3.1.41, 2.3.1.85, 2.3.1.86 | Phep_0028 or Phep_0223 or Phep_2502 or Phep_3817 or Phep_4193 | -
MNXR35617_i: acetyl-CoA:[acyl-carrier-protein] S-acetyltransferase | CoA + acetyl-[acyl-carrier protein] ⇌ acetyl-CoA(4-) + holo-[acyl-carrier protein] | intracellular | 2.3.1.179, 2.3.1.180, 2.3.1.38, 2.3.1.41, 2.3.1.85, 2.3.1.86 | Phep_0028 or Phep_0223 or Phep_2502 or Phep_3817 | -
MNXR54913_i: dodecanoyl-[acyl-carrier-protein]:malonyl-[acyl-carrier-protein] C-acyltransferase (decarboxylating) | CO(2) + 3-Oxotetradecanoyl-[acp] + holo-[acyl-carrier protein] ⇌ carboxyacetyl-[acyl-carrier protein] + a dodecanoyl-[acp] | intracellular | 2.3.1.179, 2.3.1.180, 2.3.1.41, 2.3.1.85, 2.3.1.86 | Phep_4193 | -
MNXR55308_i: Dodecanoyl-[acyl-carrier protein]:malonyl-CoA C-acyltransferase(decarboxylating, oxoacyl- and enoyl-reducing) | H(+) + NADH(2-) + trans-Dodec-2-enoyl-[acp] ⇌ a dodecanoyl-[acp] + NAD(+) | intracellular | 1.3.1.9, 2.3.1.86 | Phep_3844 or Phep_1138 | -
MNXR55309_i: Dodecanoyl-[acyl-carrier protein]: malonyl-CoA C-acyltransferase(decarboxylating, oxoacyl- and enoyl-reducing and thioester-hydrolysing) | H(+) + trans-Dodec-2-enoyl-[acp] + NADPH ⇌ NADP(+) + a dodecanoyl-[acp] | intracellular | 1.3.1.10, 2.3.1.85 | Phep_1138 or Phep_3844 | -
MNXR36855_i: Dodecanoyl-[acyl-carrier-protein] hydrolase | H2O + a dodecanoyl-[acp] ⇌ H(+) + laurate + holo-[acyl-carrier protein] | intracellular | 3.1.2.14, 3.1.2.21 | - | -
MNXR36128_i: Decanoyl-[acyl-carrier protein]:malonyl-[acyl-carrier-protein] C-acyltransferase (decarboxylating) | CO(2) + 3-Oxododecanoyl-[acp] + holo-[acyl-carrier protein] ⇌ decanoyl-[acyl-carrier protein] + carboxyacetyl-[acyl-carrier protein] | intracellular | 2.3.1.179, 2.3.1.180, 2.3.1.41, 2.3.1.85, 2.3.1.86 | Phep_4193 | -
MNXR1825_i: Decanoyl-[acyl-carrier protein]:malonyl-CoA C-acyltransferase(decarboxylating, oxoacyl- and enoyl-reducing) | H(+) + NADH(2-) + trans-Dec-2-enoyl-[acp] ⇌ decanoyl-[acyl-carrier protein] + NAD(+) | intracellular | 1.3.1.9, 2.3.1.86 | Phep_3844 or Phep_1138 | -
MNXR1826_i: Decanoyl-[acyl-carrier protein]:malonyl-CoA C-acyltransferase(decarboxylating, oxoacyl- and enoyl-reducing and thioester-hydrolysing) | H(+) + trans-Dec-2-enoyl-[acp] + NADPH ⇌ decanoyl-[acyl-carrier protein] + NADP(+) | intracellular | 1.3.1.10, 2.3.1.85 | Phep_1138 or Phep_3844 | -
MNXR192_i: R07763 | H(+) + 3-Oxostearoyl-[acp] + NADPH ⇌ 3-Hydroxyoctadecanoyl-[acp] + NADP(+) | intracellular | 1.1.1.100 | Phep_0695 or Phep_2313 or Phep_2740 or Phep_4015 or Phep_4049 | -
MNXR148_i: R07764 | H2O + (2E)-Octadecenoyl-[acp] ⇌ 3-Hydroxyoctadecanoyl-[acp] | intracellular | 4.2.1.134 | Phep_1641 | -
MNXR190_i: (3R)-3-Hydroxypalmitoyl-[acyl-carrier-protein]:NADP+ oxidoreductase | H(+) + 3-oxopalmitoyl-[acyl-carrier protein] + NADPH ⇌ (3R)-3-Hydroxypalmitoyl-[acyl-carrier protein] + NADP(+) | intracellular | 1.1.1.100, 2.3.1.85, 2.3.1.86 | Phep_0695 or Phep_2313 or Phep_2740 or Phep_4015 or Phep_4049 | -
MNXR146_i: (3R)-3-Hydroxypalmitoyl-[acyl-carrier-protein] hydro-lyase | H2O + trans-Hexadec-2-enoyl-[acp] ⇌ (3R)-3-Hydroxypalmitoyl-[acyl-carrier protein] | intracellular | 2.3.1.85, 2.3.1.86, 4.2.1.59, 4.2.1.61 | Phep_1641 or Phep_4279 | -
MNXR188_i: (3R)-3-Hydroxytetradecanoyl-[acyl-carrier-protein]:NADP+ oxidoreductase | H(+) + 3-Oxotetradecanoyl-[acp] + NADPH ⇌ (3R)-3-Hydroxytetradecanoyl-[acyl-carrier protein] + NADP(+) | intracellular | 1.1.1.100, 2.3.1.85, 2.3.1.86 | Phep_0695 or Phep_2313 or Phep_2740 or Phep_4015 or Phep_4049 | -
MNXR144_i: (3R)-3-Hydroxypalmitoyl-[acyl-carrier-protein] hydro-lyase | H2O + trans-Tetradec-2-enoyl-[acp] ⇌ (3R)-3-Hydroxytetradecanoyl-[acyl-carrier protein] | intracellular | 2.3.1.85, 2.3.1.86, 4.2.1.59, 4.2.1.61 | Phep_1641 or Phep_4279 | -
MNXR186_i: (3R)-3-Hydroxydodecanoyl-[acyl-carrier-protein]:NADP+ oxidoreductase | H(+) + 3-Oxododecanoyl-[acp] + NADPH ⇌ (R)-3-Hydroxydodecanoyl-[acp] + NADP(+) | intracellular | 1.1.1.100, 2.3.1.85, 2.3.1.86 | Phep_0695 or Phep_2313 or Phep_2740 or Phep_4015 or Phep_4049 | -
MNXR142_i: (3R)-3-Hydroxybutanoyl-[acyl-carrier-protein] hydro-lyase | H2O + trans-Dodec-2-enoyl-[acp] ⇌ (R)-3-Hydroxydodecanoyl-[acp] | intracellular | 2.3.1.85, 2.3.1.86, 4.2.1.58, 4.2.1.59, 4.2.1.60, 4.2.1.61 | Phep_1641 or Phep_4279 | -
MNXR185_i: (3R)-3-Hydroxydecanoyl-[acyl-carrier-protein]:NADP+ oxidoreductase | H(+) + 3-Oxodecanoyl-[acp] + NADPH ⇌ (3R)-3-Hydroxydecanoyl-[acyl-carrier protein] + NADP(+) | intracellular | 1.1.1.100, 2.3.1.85, 2.3.1.86 | Phep_0695 or Phep_2313 or Phep_2740 or Phep_4015 or Phep_4049 | -
MNXR141_i: (3R)-3-Hydroxybutanoyl-[acyl-carrier-protein] hydro-lyase | H2O + trans-Dec-2-enoyl-[acp] ⇌ (3R)-3-Hydroxydecanoyl-[acyl-carrier protein] | intracellular | 2.3.1.85, 2.3.1.86, 4.2.1.58, 4.2.1.59, 4.2.1.60, 4.2.1.61 | Phep_1641 or Phep_4279 | -
MNXR196_i: (3R)-3-Hydroxyoctanoyl-[acyl-carrier-protein]:NADP+ oxidoreductase | H(+) + 3-Oxooctanoyl-[acp] + NADPH ⇌ (3R)-3-Hydroxyoctanoyl-[acyl-carrier protein] + NADP(+) | intracellular | 1.1.1.100, 2.3.1.85, 2.3.1.86 | Phep_0695 or Phep_2313 or Phep_2740 or Phep_4015 or Phep_4049 | -
MNXR152_i: (3R)-3-Hydroxybutanoyl-[acyl-carrier-protein] hydro-lyase | H2O + trans-Oct-2-enoyl-[acp] ⇌ (3R)-3-Hydroxyoctanoyl-[acyl-carrier protein] | intracellular | 2.3.1.85, 2.3.1.86, 4.2.1.58, 4.2.1.59, 4.2.1.61 | Phep_1641 or Phep_4279 | -
MNXR195_i: (3R)-3-Hydroxyhexanoyl-[acyl-carrier-protein]:NADP+ oxidoreductase | H(+) + 3-Oxohexanoyl-[acp] + NADPH ⇌ (R)-3-Hydroxyhexanoyl-[acp] + NADP(+) | intracellular | 1.1.1.100, 2.3.1.85, 2.3.1.86 | Phep_0695 or Phep_2313 or Phep_2740 or Phep_4015 or Phep_4049 | -
MNXR151_i: (3R)-3-Hydroxybutanoyl-[acyl-carrier-protein] hydro-lyase | H2O + trans-Hex-2-enoyl-[acp] ⇌ (R)-3-Hydroxyhexanoyl-[acp] | intracellular | 2.3.1.85, 2.3.1.86, 4.2.1.58, 4.2.1.59 | Phep_1641 or Phep_4279 | -
MNXR15709_i: (3R)-3-Hydroxybutanoyl-[acyl-carrier protein]:NADP+ oxidoreductase | H(+) + acetoacetyl-[acyl-carrier protein] + NADPH ⇌ NADP(+) + (3R)-3-Hydroxybutanoyl-[acyl-carrier protein] | intracellular | 1.1.1.100, 2.3.1.85, 2.3.1.86 | Phep_0695 or Phep_2313 or Phep_2740 or Phep_4015 or Phep_4049 | -
MNXR7646_i: (3R)-3-Hydroxybutanoyl-[acyl-carrier-protein] hydro-lyase | H2O + But-2-enoyl-[acyl-carrier protein] ⇌ (3R)-3-Hydroxybutanoyl-[acyl-carrier protein] | intracellular | 4.2.1.58, 4.2.1.59 | Phep_1641 or Phep_4279 | -
MNXR1836_i: Hexadecanoyl-[acyl-carrier protein:malonyl-CoA C-acyltransferase(decarboxylating, oxoacyl- and enoyl-reducing and thioester-hydrolysing) | H(+) + trans-Hexadec-2-enoyl-[acp] + NADPH ⇌ NADP(+) + palmitoyl-[acyl-carrier protein] | intracellular | 1.3.1.10, 2.3.1.85 | Phep_1138 or Phep_3844 | -
MNXR1832_i: Tetradecanoyl-[acyl-carrier protein]:malonyl-CoA C-acyltransferase(decarboxylating, oxoacyl- and enoyl-reducing and thioester-hydrolysing) | H(+) + trans-Tetradec-2-enoyl-[acp] + NADPH ⇌ NADP(+) + myristoyl-[acyl-carrier protein] | intracellular | 1.3.1.10, 2.3.1.85 | Phep_1138 or Phep_3844 | -
MNXR1848_i: Octanoyl-[acyl-carrier protein]:malonyl-CoA C-acyltransferase(decarboxylating, oxoacyl- and enoyl-reducing and thioester-hydrolysing) | H(+) + trans-Oct-2-enoyl-[acp] + NADPH ⇌ NADP(+) + octanoyl-[acyl-carrier protein] | intracellular | 1.3.1.10, 2.3.1.85 | Phep_1138 or Phep_3844 | -
MNXR1846_i: Hexanoyl-[acyl-carrier protein]:oxoacyl- and enoyl-reducing and thioester-hydrolysing) | H(+) + trans-Hex-2-enoyl-[acp] + NADPH ⇌ Hexanoyl-[acp] + NADP(+) | intracellular | 1.3.1.10, 2.3.1.85 | Phep_1138 or Phep_3844 | -
MNXR1845_i: Hexanoyl-[acyl-carrier protein]:malonyl-CoA C-acyltransferase(decarboxylating, oxoacyl- and enoyl-reducing) | H(+) + NADH(2-) + trans-Hex-2-enoyl-[acp] ⇌ Hexanoyl-[acp] + NAD(+) | intracellular | 1.3.1.9, 2.3.1.86 | Phep_3844 or Phep_1138 | -
MNXR36126_i: hexanoyl-[acyl-carrier protein]:malonyl-[acyl-carrier-protein] C-acyltransferase (decarboxylating) | CO(2) + 3-Oxooctanoyl-[acp] + holo-[acyl-carrier protein] ⇌ carboxyacetyl-[acyl-carrier protein] + Hexanoyl-[acp] | intracellular | 2.3.1.179, 2.3.1.180, 2.3.1.41, 2.3.1.85, 2.3.1.86 | Phep_4193 | -
MNXR36127_i: Octanoyl-[acyl-carrier protein]:malonyl-[acyl-carrier-protein] C-acyltransferase (decarboxylating) | CO(2) + 3-Oxodecanoyl-[acp] + holo-[acyl-carrier protein] ⇌ carboxyacetyl-[acyl-carrier protein] + octanoyl-[acyl-carrier protein] | intracellular | 2.3.1.179, 2.3.1.180, 2.3.1.41, 2.3.1.85, 2.3.1.86 | Phep_4193 | -
MNXR36125_i: butyryl-[acyl-carrier protein]:malonyl-[acyl-carrier-protein] C-acyltransferase (decarboxylating) | CO(2) + 3-Oxohexanoyl-[acp] + holo-[acyl-carrier protein] ⇌ carboxyacetyl-[acyl-carrier protein] + Butyryl-[acp] | intracellular | 2.3.1.179, 2.3.1.180, 2.3.1.41, 2.3.1.85, 2.3.1.86 | Phep_4193 | -
MNXR1843_i: Butyryl-[acyl-carrier protein]:malonyl-CoA C-acyltransferase(decarboxylating, oxoacyl- and enoyl-reducing) | H(+) + NADH(2-) + But-2-enoyl-[acyl-carrier protein] ⇌ Butyryl-[acp] + NAD(+) | intracellular | 1.3.1.9, 2.3.1.86 | Phep_3844 or Phep_1138 | -
MNXR1844_i: Butyryl-[acyl-carrier protein]:malonyl-CoA C-acyltransferase(decarboxylating, oxoacyl- and enoyl-reducing and thioester-hydrolysing) | H(+) + But-2-enoyl-[acyl-carrier protein] + NADPH ⇌ Butyryl-[acp] + NADP(+) | intracellular | 1.3.1.10 | Phep_1138 or Phep_3844 | -
MNXR1847_i: Octanoyl-[acyl-carrier protein]:malonyl-CoA C-acyltransferase(decarboxylating, oxoacyl- and enoyl-reducing) | H(+) + NADH(2-) + trans-Oct-2-enoyl-[acp] ⇌ NAD(+) + octanoyl-[acyl-carrier protein] | intracellular | 1.3.1.9, 2.3.1.86 | Phep_3844 or Phep_1138 | -
MNXR35619_i: Malonyl-CoA:[acyl-carrier-protein] S-malonyltransferase | CoA + carboxyacetyl-[acyl-carrier protein] ⇌ malonyl-CoA(5-) + holo-[acyl-carrier protein] | intracellular | 2.3.1.0, 2.3.1.39, 2.3.1.85, 2.3.1.86 | Phep_4148 | -
MNXR358_i: Acetyl-CoA:carbon-dioxide ligase (ADP-forming) | H(+) + malonyl-CoA(5-) + ADP + phosphate ⇌ acetyl-CoA(4-) + ATP + bicarbonate | intracellular | 6.4.1.2 | Phep_0580 or Phep_1414 or Phep_3818 or Phep_3819 | -
MNXR2003_i: Palmitate:CoA ligase (AMP-forming) | diphosphate(3-) + AMP + palmitoyl-CoA ⇌ palmitate + CoA + ATP | intracellular | 6.2.1.12, 6.2.1.3 | Phep_1560 or Phep_3732 | -